One subsystem of model with BCC7051 biomass (nachonase/corOryzae), a genome-scale metabolic model of an organism or community that the file does not name: 18 reactions and 54 genes.

1. melibiose galactohydrolase, EC 3.2.1.22
   h2o + melibiose → d-galactose + alpha-d-glucose  (cytosol)
   Genes: OAory_01043160 or OAory_01087680
   Note: Included by getModelFromHomology

2. galactitol:NADP+ 1-oxidoreductase, EC 1.1.1.21
   d-galactose + nadph ⇌ galactitol + nadp(+)  (cytosol)
   Genes: OAory_01012060 or OAory_01020590 or OAory_01021080 or OAory_01024850 or OAory_01025970 or OAory_01032880 or OAory_01040800 or OAory_01053260 or OAory_01055480 or OAory_01057750 or OAory_01080100 or OAory_01092470 or OAory_01096620 or OAory_01103660 or OAory_01114470
   Note: Included by getModelFromHomology

3. ATP:D-galactose 1-phosphotransferase, EC 2.7.1.6
   atp + d-galactose → adp + alpha-d-galactose 1-phosphate  (cytosol)
   Genes: OAory_01061780
   Note: Included by getModelFromHomology

4. UTP:alpha-D-galactose-1-phosphate uridylyltransferase, EC 2.7.7.10
   alpha-d-galactose 1-phosphate + utp ⇌ diphosphate + udp-d-galactose  (cytosol)
   Genes: OAory_01034060
   Note: Included by getModelFromHomology

5. UDP-glucose 4-epimerase, EC 5.1.3.2
   udp-d-galactose ⇌ udp-glucose  (cytosol)
   Genes: OAory_01001500 or OAory_01041370 or OAory_01054070
   Note: Included by getModelFromHomology

6. UTP:alpha-D-glucose-1-phosphate uridylyltransferase, EC 2.7.7.9
   utp + alpha-d-glucose 1-phosphate ⇌ diphosphate + udp-glucose  (cytosol)
   Genes: OAory_01102630
   Note: Included by getModelFromHomology

7. UDP-glucose:alpha-D-galactose-1-phosphate uridylyltransferase, EC 2.7.7.12
   alpha-d-galactose 1-phosphate + udp-glucose ⇌ alpha-d-glucose 1-phosphate + udp-d-galactose  (cytosol)
   Genes: OAory_01013630 or OAory_01020200 or OAory_01034060 or OAory_01047570
   Note: Included by getModelFromHomology

8. alpha-D-glucose 1-phosphate 1,6-phosphomutase, EC 5.4.2.2
   alpha-d-glucose 1-phosphate ⇌ alpha-d-glucose 6-phosphate  (cytosol)
   Genes: OAory_01060200 or OAory_01091410 or OAory_01107650
   Note: Included by getModelFromHomology

9. D-galactose:oxygen 6-oxidoreductase
   d-galactose + h2o + o2 → d-galactonate + h2o2  (cytosol)
   Genes: OAory_01014300 or OAory_01087290
   Note: Included by getModelFromHomology

10. D-galactono-1,4-lactone hydroxyacylhydrolase
   d-galactonate ⇌ h2o + d-galactono-1,4-lactone  (cytosol)
   Genes: OAory_01018540 or OAory_01087400
   Note: Included by getModelFromHomology

11. D-galactonate hydro-lyase, EC 4.2.1.6
   2-dehydro-3-deoxy-d-galactonate + h2o ⇌ d-galactonate  (cytosol)
   Genes: OAory_01050380 or OAory_01064190 or OAory_01106350
   Note: Included by getModelFromHomology

12. D-tagatose 1,6-bisphosphate D-glyceraldehyde-3-phosphate-lyase (glycerone-phosphate-forming), EC 4.1.2.40
   d-glyceraldehyde 3-phosphate + glycerone phosphate ⇌ d-tagatofuranose 1,6-bisphosphate  (cytosol)
   Genes: OAory_01018340 or OAory_01041800 or OAory_01050960 or OAory_01052960 or OAory_01107450
   Note: Included by getModelFromHomology

13. ATP:D-tagatose-6-phosphate 1-phosphotransferase, EC 2.7.1.11
   adp + d-tagatofuranose 1,6-bisphosphate ⇌ atp + tagatose 6-phosphate  (cytosol)
   Genes: OAory_01041240 or OAory_01054910
   Note: Included by getModelFromHomology

14. lactose galactohydrolase, EC 3.2.1.23
   h2o + lactose → d-galactose + alpha-d-glucose  (extracellular)
   Genes: OAory_01020740 or OAory_01065990 or OAory_01070840 or OAory_01076120 or OAory_01076590 or OAory_01079060 or OAory_01106320
   Note: Included by getModelFromHomology

15. lactose galactohydrolase, EC 3.2.1.23
   h2o + lactose → d-galactose + alpha-d-glucose  (cytosol)
   Genes: OAory_01020740 or OAory_01070840 or OAory_01076120 or OAory_01076590 or OAory_01079060 or OAory_01106320
   Note: Included by getModelFromHomology

16. raffinose fructohydrolase, EC 3.2.1.26
   h2o + raffinose → d-fructose + melibiose  (extracellular)
   Genes: OAory_01017740
   Note: Included by getModelFromHomology

17. Alpha-galactosidase, EC 3.2.1.22
   h2o + melibiose → d-galactose + alpha-d-glucose  (extracellular)
   Genes: OAory_01011990 or OAory_01023980 or OAory_01055690
   Note: Included by getModelFromHomology

18. melibiose galactohydrolase
   h2o → d-galactose + d-glucose  (cytosol)
   Genes: OAory_01011990 or OAory_01043160
   Note: Included by getModelFromHomology Closed in the default model.

Subsystem: Galactose metabolism